One subsystem of Model Exported from COBRA Toolbox (emilpaulitz/PCM), a genome-scale metabolic model of an organism or community that the file does not name: 6 reactions and 31 genes.

1. (S)-malate:NAD+ oxidoreductase, EC 1.1.1.37
   NAD+ + Malate ⇌ NADH + Oxaloacetate + H+, proton  (chloroplast)
   Genes: LOC100193663 or LOC100193743 or lcl_NC_050099.1_prot_NP_001132228.1_1998 or lcl_NC_050099.1_prot_XP_008676574.1_1999 or lcl_NC_050099.1_prot_XP_008676576.1_2000 or lcl_NC_050099.1_prot_XP_008676577.1_2001 or lcl_NC_050099.1_prot_XP_023157921.1_1997

2. dihydrolipoylprotein:NAD+ oxidoreductase, EC 1.8.1.4
   NAD+ + (R)-N6-dihydrolipoyl-L-lysyl-(protein) ⇌ NADH + H+, proton + (R)-N6-lipoyl-L-lysyl-[protein]  (chloroplast)
   Genes: lcl_NC_050097.1_prot_NP_001145825.1_655 and (lcl_NC_050098.1_prot_XP_008674009.1_1583 or lcl_NC_050103.1_prot_NP_001183318.2_1087 or lcl_NC_050103.1_prot_NP_001352454.1_1088) and At2g35370 and lcl_NC_050105.1_prot_NP_001292744.1_277

3. glycerate transporter
   Glycerate [chloroplast] ⇌ D-glycerate [cytosol] + photorespiration exchange constraint [chloroplast]

4. glycolate transporter
   Glycolate [chloroplast] ⇌ Glycolate [cytosol] + photorespiration exchange constraint [chloroplast]

5. RuBisCO, EC 4.1.1.39
   O2, oxygen + Ribulose 1,5-bisphosphate + 3 rubisco carboxylation/oxygenation constraint → 2 H+, proton + 3-Phosphoglycerate + 2-Phosphoglycolate  (chloroplast)
   Genes: ((lcl_NC_001666.2_prot_NP_043033.1_31 or lcl_NC_050096.1_prot_XP_035820118.1_5079 or lcl_NC_050097.1_prot_XP_035821353.1_5056 or lcl_NW_023366795.1_prot_XP_035819555.1_10 or lcl_NW_023366875.1_prot_XP_035819608.1_3 or lcl_NW_023366902.1_prot_XP_035819618.1_1 or lcl_NW_023366939.1_prot_XP_035819636.1_2 or lcl_NW_023366959.1_prot_XP_035819659.1_8 or lcl_NW_023366969.1_prot_XP_035819667.1_2 or lcl_NW_023366970.1_prot_XP_035819673.1_2 or lcl_NW_023366970.1_prot_XP_035819683.1_9 or lcl_NW_023367091.1_prot_XP_035819747.1_6) and At1g67090) or ((lcl_NC_001666.2_prot_NP_043033.1_31 or lcl_NC_050096.1_prot_XP_035820118.1_5079 or lcl_NC_050097.1_prot_XP_035821353.1_5056 or lcl_NW_023366795.1_prot_XP_035819555.1_10 or lcl_NW_023366875.1_prot_XP_035819608.1_3 or lcl_NW_023366902.1_prot_XP_035819618.1_1 or lcl_NW_023366939.1_prot_XP_035819636.1_2 or lcl_NW_023366959.1_prot_XP_035819659.1_8 or lcl_NW_023366969.1_prot_XP_035819667.1_2 or lcl_NW_023366970.1_prot_XP_035819673.1_2 or lcl_NW_023366970.1_prot_XP_035819683.1_9 or lcl_NW_023367091.1_prot_XP_035819747.1_6) and At5g38410) or ((lcl_NC_001666.2_prot_NP_043033.1_31 or lcl_NC_050096.1_prot_XP_035820118.1_5079 or lcl_NC_050097.1_prot_XP_035821353.1_5056 or lcl_NW_023366795.1_prot_XP_035819555.1_10 or lcl_NW_023366875.1_prot_XP_035819608.1_3 or lcl_NW_023366902.1_prot_XP_035819618.1_1 or lcl_NW_023366939.1_prot_XP_035819636.1_2 or lcl_NW_023366959.1_prot_XP_035819659.1_8 or lcl_NW_023366969.1_prot_XP_035819667.1_2 or lcl_NW_023366970.1_prot_XP_035819673.1_2 or lcl_NW_023366970.1_prot_XP_035819683.1_9 or lcl_NW_023367091.1_prot_XP_035819747.1_6) and At5g38420) or ((lcl_NC_001666.2_prot_NP_043033.1_31 or lcl_NC_050096.1_prot_XP_035820118.1_5079 or lcl_NC_050097.1_prot_XP_035821353.1_5056 or lcl_NW_023366795.1_prot_XP_035819555.1_10 or lcl_NW_023366875.1_prot_XP_035819608.1_3 or lcl_NW_023366902.1_prot_XP_035819618.1_1 or lcl_NW_023366939.1_prot_XP_035819636.1_2 or lcl_NW_023366959.1_prot_XP_035819659.1_8 or lcl_NW_023366969.1_prot_XP_035819667.1_2 or lcl_NW_023366970.1_prot_XP_035819673.1_2 or lcl_NW_023366970.1_prot_XP_035819683.1_9 or lcl_NW_023367091.1_prot_XP_035819747.1_6) and At5g38430)

6. 2-phosphoglycolate phosphohydrolase, EC 3.1.3.18
   H2O, water + 2-Phosphoglycolate → Orthophosphate + Glycolate  (chloroplast)
   Genes: LOC100193796 or lcl_NC_050105.1_prot_NP_001317697.1_2734

Genes: LOC100193663, LOC100193743, lcl_NC_050099.1_prot_NP_001132228.1_1998, lcl_NC_050099.1_prot_XP_008676574.1_1999, lcl_NC_050099.1_prot_XP_008676576.1_2000, lcl_NC_050099.1_prot_XP_008676577.1_2001, lcl_NC_050099.1_prot_XP_023157921.1_1997, LOC100193796, lcl_NC_050105.1_prot_NP_001317697.1_2734, lcl_NC_050097.1_prot_NP_001145825.1_655, lcl_NC_050098.1_prot_XP_008674009.1_1583, lcl_NC_050103.1_prot_NP_001183318.2_1087, lcl_NC_050103.1_prot_NP_001352454.1_1088, At2g35370, lcl_NC_050105.1_prot_NP_001292744.1_277, lcl_NC_001666.2_prot_NP_043033.1_31, lcl_NC_050096.1_prot_XP_035820118.1_5079, lcl_NC_050097.1_prot_XP_035821353.1_5056, lcl_NW_023366795.1_prot_XP_035819555.1_10, lcl_NW_023366875.1_prot_XP_035819608.1_3, lcl_NW_023366902.1_prot_XP_035819618.1_1, lcl_NW_023366939.1_prot_XP_035819636.1_2, lcl_NW_023366959.1_prot_XP_035819659.1_8, lcl_NW_023366969.1_prot_XP_035819667.1_2, lcl_NW_023366970.1_prot_XP_035819673.1_2, lcl_NW_023366970.1_prot_XP_035819683.1_9, lcl_NW_023367091.1_prot_XP_035819747.1_6, At1g67090, At5g38410, At5g38420, At5g38430

Subsystem: photorespiration